One subsystem of B_wexlerae (DriesClose/Validation-PaRMMoSaHN), a genome-scale metabolic model of an organism or community that the file does not name: 6 reactions and 7 genes.

1. 1-Deoxy-D-xylulose-5-phosphate pyruvate-lyase (carboxylating), EC 2.2.1.7, 4.1.3.37
   H+ + Pyruvate + Glyceraldehyde3-phosphate => CO2 + 1-deoxy-D-xylulose5-phosphate  (cytosol)
   Genes: KMAKEL_15595

2. thiazole synthase, EC 2.8.1.10
   1-deoxy-D-xylulose5-phosphate + C-terminal Gly-NH-CH(2)-C(O)SH residue + Iminoglycine => 2 H2O + C-terminal Gly-Gly residue + (2R,5Z)-4-methyl-5-[2-(phosphonatooxy)ethylidene]-2,5-dihydro-1,3-thiazole-2-carboxylate  (cytosol)
   Genes: KMAKEL_06880

3. ATP:[ThiS] adenylyltransferase, EC 2.7.7.73
   ATP + C-terminal Gly-Gly residue => PPi + Adenylated-ThiS-Proteins  (cytosol)
   Genes: KMAKEL_10535

4. RXN-9788, EC 2.8.1.7
   2 Reducedferredoxin + a ThiI persulfide + Adenylated-ThiS-Proteins => AMP + 2 Oxidizedferredoxin + a [ThiI sulfur-carrier protein]-L-cysteine + C-terminal Gly-NH-CH(2)-C(O)SH residue  (cytosol)
   Genes: KMAKEL_15060 or KMAKEL_15680

5. RXN-9787, EC 2.8.1.7
   L-Cysteine + a [ThiI sulfur-carrier protein]-L-cysteine => L-Alanine + a ThiI persulfide  (cytosol)
   Genes: KMAKEL_15060 or KMAKEL_15680

6. 2-iminoacetate synthase, EC 4.1.99.19
   NADPH + S-Adenosyl-L-methionine + L-Tyrosine => H+ + NADP + L-Methionine + p-Cresol + 5'-Deoxyadenosine + Iminoglycine  (cytosol)
   Genes: KMAKEL_06875 or KMAKEL_20445

Subsystem: thiazole component of thiamine diphosphate biosynthesis I